623.0 (lanl/friendlyNets): Galactose metabolism
Organism: Shigella flexneri
15 reactions and 13 genes.
The model file names no subsystems; reactions are grouped by the subsystem or pathway that their identifiers have in BiGG, VMH, KEGG or MetaCyc, so a group may be only a fragment of its pathway.

1. UDPglucose 4-epimerase (rxn00214_c0), EC 5.1.3.2
   UDP-glucose ⇌ UDP-galactose  (cytosol)
   Genes: QKW75994.1

2. UDPglucose:alpha-D-galactose-1-phosphate uridylyltransferase (rxn00701_c0), EC 2.7.7.12
   UDP-glucose + D-Galactose 1-phosphate ⇌ UDP-galactose + Glucose-1-phosphate  (cytosol)
   Genes: QKW75993.1

3. Protein-N(pai)-phosphohistidine:sugar N(pai)-phosphotransferase (rxn06934_c0), EC 2.7.1.69
   Dulcose + Protein N-pros-phosphohistidine ⇌ Galactitol 1-phosphate + Protein histidine  (cytosol)
   Genes: QKW74732.1 or QKW74731.1

4. Galactitol-1-phosphate:NAD oxidoreductase (rxn03856_c0), EC 1.1.1.-, 1.1.1.251
   NAD + Galactitol 1-phosphate ⇌ NADH + H+ + D-Tagatose 6-phosphate  (cytosol)
   Genes: QKW74733.1

5. ATP:D-tagatose-6-phosphate 1-phosphotransferase (rxn02314_c0), EC 2.7.1.11, 2.7.1.144, 2.7.1.56
   D-Tagatose 6-phosphate + ATP → D-Tagatose 1,6-biphosphate + ADP + H+  (cytosol)
   Genes: QKW73224.1 or QKW76260.1

6. D-tagatose 1,6-bisphosphate D-glyceraldehyde-3-phosphate-lyase (glycerone-phosphate-forming) (rxn00787_c0), EC 4.1.2.40
   D-Tagatose 1,6-biphosphate ⇌ Glycerone-phosphate + Glyceraldehyde3-phosphate  (cytosol)
   Genes: QKW76234.1

7. 2-dehydro-3-deoxy-D-galactonate-6-phosphate D-glyceraldehyde-3-phosphate-lyase (pyruvate-forming) (rxn00783_c0), EC 4.1.2.21, 4.1.2.55
   2-Dehydro-3-deoxy-D-galactonate 6-phosphate ⇌ Pyruvate + Glyceraldehyde3-phosphate  (cytosol)
   Genes: QKW73407.1

8. N-Acetyl-D-galactosamine 6-phosphate amidohydrolase (rxn03504_c0), EC 3.5.1.25
   N-Acetyl-D-galactosamine 6-phosphate + H2O ⇌ D-Galactosamine 6-phosphate + Acetate  (cytosol)
   Genes: QKW75930.1

9. a-galactosidase (stachyose) (rxn02596_c0), EC 3.2.1.22
   Stachyose + H2O → Galactose + Melitose  (cytosol)
   Genes: QKW72936.1

10. melibiose galactohydrolase (rxn00817_c0), EC 3.2.1.22
   H2O + Melibiose ⇌ D-Glucose + Galactose  (cytosol)
   Genes: QKW72936.1

11. ATP:D-galactose 1-phosphotransferase (rxn00808_c0), EC 2.7.1.6
   ATP + Galactose → ADP + H+ + D-Galactose 1-phosphate  (cytosol)
   Genes: QKW75992.1

12. UTP:alpha-D-galactose-1-phosphate uridylyltransferase (rxn00355_c0), EC 2.7.7.10
   D-Galactose 1-phosphate + UTP → PPi + UDP-galactose  (cytosol)
   Genes: QKW75993.1

13. Raffinose galactohydrolase (rxn00818_c0), EC 3.2.1.22
   Melitose + H2O → Sucrose + Galactose  (cytosol)
   Genes: QKW72936.1

14. sucrose glucohydrolase (rxn00575_c0), EC 3.2.1.10, 3.2.1.20, 3.2.1.48
   Sucrose + H2O → D-Glucose + D-Fructose  (cytosol)
   Genes: QKW74504.1

15. rxn03838 (rxn03838_c0), EC 3.2.1.22
   Manninotriose + H2O → Galactose + Melibiose  (cytosol)
   Genes: QKW72936.1